889201.20 (emmamglass/ProbioticsAndWomensHealth): Glycerophospholipid metabolism
Organism: Streptococcus cristatus ATCC 51100
11 reactions and 11 genes.
The model file names no subsystems; reactions are grouped by the subsystem or pathway that their identifiers have in BiGG, VMH, KEGG or MetaCyc, so a group may be only a fragment of its pathway.
Identifiers like soi:I872_06195 are KEGG genes, often of other species, which seem to stand in for this genome's matching genes.

1. CTP:phosphatidate cytidyltransferase (rxn06043_c), EC 2.7.7.41
   1,2-diacyl-sn-glycerol 3-phosphate + CTP ⇌ PPi + CDP-diacylglycerol  (cytosol)
   Genes: soi:I872_06195

2. CDPdiacylglycerol:sn-glycerol-3-phosphate 3-phosphatidyltransferase (rxn06045_c), EC 2.7.8.5
   Glycerol-3-phosphate + CDP-diacylglycerol ⇌ CMP + Phosphatidylglycerophosphate + H+  (cytosol)
   Genes: hru:Halru_2656 or soi:I872_10625

3. Phosphatidylglycerophosphate phosphohydrolase (rxn06080_c), EC 3.1.3.27
   H2O + Phosphatidylglycerophosphate ⇌ Phosphate + Phosphatidylglycerol  (cytosol)
   Genes: sagm:BSA_17730

4. cardiolipin synthase (rxn07267_c), EC 2.7.8.-
   2 Phosphatidylglycerol ⇌ Cardiolipin + Glycerol  (cytosol)
   Genes: soi:I872_09880

5. Phsophatidyl-L-serine carboxy-lyase (rxn06090_c), EC 4.1.1.65
   ps_BS + H+ ⇌ Phosphatidylethanolamine + CO2  (cytosol)
   Genes: lbl:LBL_1850 or sgo:SGO_0938

6. CDP-2,3-di-O-geranylgeranyl-sn-glycerol synthase (rxn25970_c), EC 2.7.7.67
   2,3-Bis-O-(geranylgeranyl)glycerol 1-phosphate + CTP ⇌ CDP-2,3-bis-O-(geranylgeranyl)-sn-glycerol + PPi  (cytosol)
   Genes: ssa:SSA_1011

7. Glycerophosphodiester phosphodiesterase (Glycerophosphoethanolamine) (rxn29959_c), EC 3.1.4.2, 3.1.4.46
   Glycerophosphoethanolamine + H2O → Aminoethanol + H+ + Glycerol-3-phosphate  (cytosol)
   Genes: soi:I872_06130

8. Glycerol-3-Phosphate Oxidase (rxn35164_c), EC 1.1.3.21
   O2 + Glycerol-3-phosphate → H2O2 + Glycerone-phosphate  (cytosol)
   Genes: ssa:SSA_1827

9. 1.1.1.8-RXN (rxn37873_c), EC 1.1.1.94
   NAD + Glycerol-3-phosphate ⇌ NADH + H+ + Glycerone-phosphate  (cytosol)
   Genes: soi:I872_09550

10. Glycerol-3-Phosphate Dehydrogenase (Nad(P)+)-(Nadp) (rxn31786_c), EC 1.1.1.94
   NADP + Glycerol-3-phosphate ⇌ NADPH + H+ + Glycerone-phosphate  (cytosol)
   Genes: soi:I872_09550

11. Sn-Glycero-3-Phosphocholine Glycerophosphohydrolase (rxn33398_c), EC 3.1.4.2, 3.1.4.46
   Glycerophosphocholine + H2O → Choline + H+ + Glycerol-3-phosphate  (cytosol)
   Genes: soi:I872_06130